Cardiolipin Biosynthesis CL(i-12:0/a-17:0/i-14:0/i-22:0)[rac] (SMP0420049)

Organism: Mus musculus
Category: Metabolite Pathway / Metabolic

Description:
Cardiolipin (CL) is an important component of the inner mitochondrial membrane where it constitutes about 20% of the total lipid composition. It is essential for the optimal function of numerous enzymes that are involved in mitochondrial energy metabolism (Wikipedia). Cardiolipin biosynthesis occurs mainly in the mitochondria, but there also exists an alternative synthesis route for CDP-diacylglycerol that takes place in the endoplasmic reticulum. This second route may supplement this pathway. All membrane-localized enzymes are coloured dark green in the image. First, dihydroxyacetone phosphate (or glycerone phosphate) from glycolysis is used by the cytosolic enzyme glycerol-3-phosphate dehydrogenase [NAD(+)] to synthesize sn-glycerol 3-phosphate. Second, the mitochondrial outer membrane enzyme glycerol-3-phosphate acyltransferase esterifies an acyl-group to the sn-1 position of sn-glycerol 3-phosphate to form 1-acyl-sn-glycerol 3-phosphate (lysophosphatidic acid or LPA). Third, the enzyme 1-acyl-sn-glycerol-3-phosphate acyltransferase converts LPA into phosphatidic acid (PA or 1,2-diacyl-sn-glycerol 3-phosphate) by esterifying an acyl-group to the sn-2 position of the glycerol backbone. PA is then transferred to the inner mitochondrial membrane to continue cardiolipin synthesis. Fourth, magnesium-dependent phosphatidate cytidylyltransferase catalyzes the conversion of PA into CDP-diacylglycerol. Fifth, CDP-diacylglycerol--glycerol-3-phosphate 3-phosphatidyltransferase synthesizes phosphatidylglycerophosphate (PGP). Sixth, phosphatidylglycerophosphatase and protein-tyrosine phosphatase dephosphorylates PGP to form phosphatidylglycerol (PG). Last, cardiolipin synthase catalyzes the synthesis of cardiolipin by transferring a phosphatidyl group from a second CDP-diacylglycerol to PG. It requires a divalent metal cation cofactor.

References:
PMID 3027100, PMID 3755721, PMID 3015943, PMID 1721057, PMID 16682971, PMID 16141072